Citric Acid Cycle in Saccharomyces cerevisiae S288C
Subsystem of Sc_iND750 (zenenhm85/FBA), a genome-scale metabolic model of Saccharomyces cerevisiae S288C. It holds 13 reactions and 22 genes.

- Citrate <-> Isocitrate in the cytosol. aconitase (EC 4.2.1.3), encoded by ACO1 [YLR304C].
- Isocitrate + NADP+ -> 2 Oxoglutarate + CO2 + Nicotinamide adenine dinucleotide phosphate reduced in the cytosol. isocitrate dehydrogenase NADP (EC 1.1.1.42), encoded by IDP2 [YLR174W].
- Acetyl CoA + H2O + Oxaloacetate -> Citrate + CoA + H in the mitochondria. citrate synthase (EC 2.3.3.1, 2.3.3.16, 2.3.3.3), encoded by CIT1 [YNR001C] or CIT3 [YPR001W].
- Citrate <-> Isocitrate in the mitochondria. Aconitate hydratase (EC 4.2.1.3), encoded by ACO1 [YLR304C] or ACO2 [YJL200C].
- Isocitrate + NAD+ -> 2 Oxoglutarate + CO2 + Nicotinamide adenine dinucleotide reduced in the mitochondria. Isocitrate dehydrogenase NAD (EC 1.1.1.41), encoded by IDH1 [YNL037C] and IDH2 [YOR136W].
- 2 Oxoglutarate + H + Lipoamide <-> CO2 + S Succinyldihydrolipoamide in the mitochondria. oxoglutarate dehydrogenase lipoamide (EC 1.2.4.2), encoded by KGD1 [YIL125W] and KGD2 [YDR148C] and LPD1 [YFL018C].
- CoA + S Succinyldihydrolipoamide -> Dihydrolipoamide + Succinyl CoA in the mitochondria. oxoglutarate dehydrogenase dihydrolipoamide S succinyltransferase (EC 2.3.1.61), encoded by KGD1 [YIL125W] and KGD2 [YDR148C] and LPD1 [YFL018C].
- ATP + CoA + Succinate <-> ADP + Phosphate + Succinyl CoA in the mitochondria. Succinate CoA ligase ADP forming (EC 6.2.1.5), encoded by LSC2 [YGR244C] and LSC1 [YOR142W].
- Isocitrate + NADP+ -> 2 Oxoglutarate + CO2 + Nicotinamide adenine dinucleotide phosphate reduced in the mitochondria. Isocitrate dehydrogenase NADP (EC 1.1.1.42), encoded by IDP1 [YDL066W].
- Acetyl CoA + H2O + Oxaloacetate -> Citrate + CoA + H in the peroxisome. citrate synthase (EC 2.3.3.1, 2.3.3.16, 2.3.3.3), encoded by CIT2 [YCR005C].
- Isocitrate + NADP+ -> 2 Oxoglutarate + CO2 + Nicotinamide adenine dinucleotide phosphate reduced in the peroxisome. Isocitrate dehydrogenase NADP (EC 1.1.1.42), encoded by IDP3 [YNL009W].
- ATP + CoA + Itaconate <-> ADP + Itaconyl CoA + Phosphate in the mitochondria. Itaconate CoA ligase ADP forming mitochondrial (EC 6.2.1.5), encoded by LSC2 [YGR244C] and LSC1 [YOR142W].
- Ubiquinone 6 + Succinate <-> Fumarate + Ubiquinol 6 in the mitochondria. succinate dehydrogenase ubiquinone 6 mitochondrial (EC 1.3.5.1), encoded by (SDH4 [YDR178W] and SDH3 [YKL141W] and SDH1 [YKL148C] and SDH2 [YLL041C]) or (SDH3 [YKL141W] and SDH1 [YKL148C] and SDH2 [YLL041C] and SHH4 [YLR164W]) or (SDH4 [YDR178W] and SDH1 [YKL148C] and SDH2 [YLL041C] and SHH3 [YMR118C]) or (SDH4 [YDR178W] and SDH9 [YJL045W] and SDH3 [YKL141W] and SDH2 [YLL041C]).